AGORA2 Acinetobacter baumannii AB4A3: Cholesterol metabolism
Organism: Acinetobacter baumannii AB4A3
3 reactions and 2 genes.

1. Dimethylallyltranstransferase, EC 2.5.1.1
   Dimethylallyl diphosphate + Isopentenyl diphosphate => Geranyl diphosphate + Diphosphate  (cytosol)
   Genes: unknown gene and B821_RS0111000 and unknown genes

2. Geranyltranstransferase, EC 2.5.1.10
   Geranyl diphosphate + Isopentenyl diphosphate => Farnesyl diphosphate + Diphosphate  (cytosol)
   Genes: unknown genes and B821_RS0111000 and unknown gene

3. Farnesyltranstransferase (Trans, Trans, Cis-Geranylgeranyl Diphosphate-Generating), EC 2.5.1.-
   Farnesyl diphosphate + Isopentenyl diphosphate => Diphosphate + trans,trans,cis-Geranylgeranyl diphosphate  (cytosol)
   Genes: B821_RS0112255